One subsystem of AGORA2 Streptococcus sobrinus TCI 53, a genome-scale metabolic model of Streptococcus sobrinus TCI 53, version 2.01: 121 reactions and 84 genes.

1. Acetaldehyde Reversible Transport
   Acetaldehyde [extracellular space] ⇌ Acetaldehyde [cytosol]

2. N-Acetyl-D-glucosamine transport via PEP:Pyr PTS, EC 2.7.1.69
   N-acetyl-D-glucosamine [extracellular space] + Phosphoenolpyruvate [cytosol] → N-acetyl-D-glucosamine 6-phosphate(2-) [cytosol] + Pyruvate [cytosol]
   Genes: unknown genes and K15_RS0102180

3. acetate transporter
   Acetate [extracellular space] ⇌ Acetate [cytosol]

4. Adenosine Transport Cnt3
   Adenosine [extracellular space] + H+ [extracellular space] ⇌ Adenosine [cytosol] + H+ [cytosol]

5. L-alanyl-L-aspartate transport via ABC system
   L-alanyl-L-aspartate [extracellular space] + ATP [cytosol] + H2O [cytosol] → ADP [cytosol] + L-alanyl-L-aspartate [cytosol] + H+ [cytosol] + phosphate [cytosol]
   Genes: K15_RS0101910 or K15_RS0101900 or K15_RS0101905 or (K15_RS0103500 or K15_RS0101890)

6. L-alanyl-L-glutamine transport via ABC system
   L-alanyl-L-glutamine [extracellular space] + ATP [cytosol] + H2O [cytosol] → ADP [cytosol] + L-alanyl-L-glutamine [cytosol] + H+ [cytosol] + phosphate [cytosol]
   Genes: K15_RS0101910 or K15_RS0101900 or K15_RS0101905 or (K15_RS0103500 or K15_RS0101890)

7. L-alanyl-L-glutamate transport via ABC system
   L-alanyl-L-glutamate [extracellular space] + ATP [cytosol] + H2O [cytosol] → ADP [cytosol] + L-alanyl-L-glutamate [cytosol] + H+ [cytosol] + phosphate [cytosol]
   Genes: K15_RS0101910 or K15_RS0101900 or K15_RS0101905 or (K15_RS0101890 or K15_RS0103500)

8. L-alanylglycine transport via ABC system
   L-alanylglycine [extracellular space] + ATP [cytosol] + H2O [cytosol] → ADP [cytosol] + L-alanylglycine [cytosol] + H+ [cytosol] + phosphate [cytosol]
   Genes: K15_RS0101910 or K15_RS0101900 or K15_RS0101905 or (K15_RS0101890 or K15_RS0103500)

9. L-alanyl-L-histidine transport via ABC system
   L-alanyl-L-histidine [extracellular space] + ATP [cytosol] + H2O [cytosol] → ADP [cytosol] + L-alanyl-L-histidine [cytosol] + H+ [cytosol] + phosphate [cytosol]
   Genes: K15_RS0101910 or K15_RS0101900 or K15_RS0101905 or (K15_RS0103500 or K15_RS0101890)

10. L-alanyl-L-leucine transport via ABC system
   L-alanyl-L-leucine [extracellular space] + ATP [cytosol] + H2O [cytosol] → ADP [cytosol] + L-alanyl-L-leucine [cytosol] + H+ [cytosol] + phosphate [cytosol]
   Genes: K15_RS0101910 or K15_RS0101900 or K15_RS0101905 or (K15_RS0101890 or K15_RS0103500)

11. L-alanyl-L-threonine transport via ABC system
   L-alanyl-L-threonine [extracellular space] + ATP [cytosol] + H2O [cytosol] → ADP [cytosol] + L-alanyl-L-threonine [cytosol] + H+ [cytosol] + phosphate [cytosol]
   Genes: K15_RS0101910 or K15_RS0101900 or K15_RS0101905 or (K15_RS0103500 or K15_RS0101890)

12. arbutin transport via PEP:Pyr PTS
   Arbutin [extracellular space] + Phosphoenolpyruvate [cytosol] → Arbutin 6-phosphate [cytosol] + Pyruvate [cytosol]
   Genes: unknown genes and K15_RS0102180 and unknown genes

13. L-arabinose transport via ABC system, EC 3.6.3.17
   L-arabinose [extracellular space] + ATP [cytosol] + H2O [cytosol] → ADP [cytosol] + L-arabinose [cytosol] + H+ [cytosol] + phosphate [cytosol]
   Genes: unknown genes and K15_RS0101040) or K15_RS0104195

14. arsenobetaine transport in via ABC system
   Arsenobetaine [extracellular space] + ATP [cytosol] + H2O [cytosol] → ADP [cytosol] + Arsenobetaine [cytosol] + H+ [cytosol] + phosphate [cytosol]
   Genes: K15_RS0110270 and K15_RS0107710 and K15_RS0107710

15. Biotin transport via ABC system
   ATP [cytosol] + Biotin [extracellular space] + H2O [cytosol] → ADP [cytosol] + Biotin [cytosol] + H+ [cytosol] + phosphate [cytosol]
   Genes: K15_RS0102075

16. Benzamide transport via proton symport
   Benzamide [extracellular space] + H+ [extracellular space] ⇌ Benzamide [cytosol] + H+ [cytosol]

17. beta-glucuronidase reaction product export Benzoate
   benzoate [cytosol] → benzoate [extracellular space]

18. Calcium transport via proton antiport, irreversible
   calcium(2+) [extracellular space] + H+ [cytosol] → calcium(2+) [cytosol] + H+ [extracellular space]

19. cadmium transport out via ABC system, EC 3.6.3.3, 3.6.3.46
   ATP [cytosol] + Cadmium [cytosol] + H2O [cytosol] → ADP [cytosol] + Cadmium [extracellular space] + H+ [cytosol] + phosphate [cytosol]
   Genes: K15_RS0105565 or K15_RS0109460

20. cadmium transport out via antiport, reversible
   Cadmium [cytosol] + H+ [extracellular space] + potassium [extracellular space] ⇌ Cadmium [extracellular space] + H+ [cytosol] + potassium [cytosol]
   Genes: K15_RS0105570

21. potassium transport via uniport reversible (facilitated diffusion)
   potassium [extracellular space] ⇌ potassium [cytosol]

22. potassium proton antiporter irreversible
   H+ [extracellular space] + potassium [cytosol] → H+ [cytosol] + potassium [extracellular space]
   Genes: (K15_RS0104650 or K15_RS0102900) or (K15_RS0104645 or K15_RS0102905)

23. Zinc transport out via antiport
   H+ [extracellular space] + potassium [extracellular space] + Zinc [cytosol] ⇌ H+ [cytosol] + potassium [cytosol] + Zinc [extracellular space]
   Genes: K15_RS0105570

24. zinc transport via ABC system, EC 3.6.3.5
   ATP [cytosol] + H2O [cytosol] + Zinc [extracellular space] → ADP [cytosol] + H+ [cytosol] + phosphate [cytosol] + Zinc [cytosol]
   Genes: (K15_RS0110590 or K15_RS0109050) and K15_RS0101860 and unknown gene

25. cellobiose transport via PEPPyr PTS
   cellobiose [extracellular space] + Phosphoenolpyruvate [cytosol] → 6-Phospho-beta-D-glucosyl-(1,4)-D-glucose [cytosol] + Pyruvate [cytosol]
   Genes: (K15_RS0106085 or K15_RS0106080) and unknown gene

26. L-cysteinylglycine transport via ABC system
   ATP [cytosol] + L-cysteinylglycine [extracellular space] + H2O [cytosol] → ADP [cytosol] + L-cysteinylglycine [cytosol] + H+ [cytosol] + phosphate [cytosol]
   Genes: K15_RS0101910 or K15_RS0101900 or K15_RS0101905 or (K15_RS0101890 or K15_RS0103500)

27. choline transport via ABC system
   ATP [cytosol] + Choline [extracellular space] + H2O [cytosol] → ADP [cytosol] + Choline [cytosol] + H+ [cytosol] + phosphate [cytosol]
   Genes: K15_RS0106955 and K15_RS0106970 and K15_RS0106965 and K15_RS0106960

28. Choline ABC transport
   ATP [cytosol] + Choline sulfate [extracellular space] + H2O [cytosol] → ADP [cytosol] + Choline sulfate [cytosol] + H+ [cytosol] + phosphate [cytosol]
   Genes: K15_RS0106960 and K15_RS0106965 and K15_RS0106970 and K15_RS0106955

29. CO2 Transporter via Diffusion
   CO2 [extracellular space] ⇌ CO2 [cytosol]

30. cobalt transport in/out via permease (no H+)
   Co2+ [cytosol] ⇌ Co2+ [extracellular space]
   Genes: K15_RS0105650

31. L-carnitine transport via ABC system
   ATP [cytosol] + L-Carnitine [extracellular space] + H2O [cytosol] → ADP [cytosol] + L-Carnitine [cytosol] + H+ [cytosol] + phosphate [cytosol]
   Genes: K15_RS0106955 and K15_RS0106965 and K15_RS0106970 and K15_RS0106960

32. Crotono-betaine ABC transport
   ATP [cytosol] + crotonobetaine [extracellular space] + H2O [cytosol] → ADP [cytosol] + crotonobetaine [cytosol] + H+ [cytosol] + phosphate [cytosol]
   Genes: K15_RS0110270 and K15_RS0107710 and K15_RS0107710

33. L-cysteine transport via ABC system, EC 3.6.3.21
   ATP [cytosol] + L-cysteine [extracellular space] + H2O [cytosol] → ADP [cytosol] + L-cysteine [cytosol] + H+ [cytosol] + phosphate [cytosol]
   Genes: K15_RS0103480 or K15_RS0107690 or K15_RS0103010

34. M-diaminopimelic acid ABC transport
   meso-2,6-Diaminoheptanedioate [extracellular space] + ATP [cytosol] + H2O [cytosol] → meso-2,6-Diaminoheptanedioate [cytosol] + ADP [cytosol] + H+ [cytosol] + phosphate [cytosol]

35. Gemcitabine (2,2-difluorodeoxycytidine) Purine nucleoside ABC transporter
   ATP [cytosol] + Gemcitabine [extracellular space] + H2O [cytosol] → ADP [cytosol] + Gemcitabine [cytosol] + H+ [cytosol] + phosphate [cytosol]

36. 2,2-Difluorodeoxyuridine export
   2,2-Difluorodeoxyuridine [cytosol] → 2,2-Difluorodeoxyuridine [extracellular space]

37. ethanol reversible transport via proton symport
   Ethanol [extracellular space] + H+ [extracellular space] ⇌ Ethanol [cytosol] + H+ [cytosol]

38. iron (II) transport via ABC system
   ATP [cytosol] + Fe2+ [extracellular space] + H2O [cytosol] → ADP [cytosol] + Fe2+ [cytosol] + H+ [cytosol] + phosphate [cytosol]
   Genes: K15_RS0109715

39. iron (III) transport via ABC system, EC 3.6.3.30
   ATP [cytosol] + Fe3+ [extracellular space] + H2O [cytosol] → ADP [cytosol] + Fe3+ [cytosol] + H+ [cytosol] + phosphate [cytosol]

40. Ferrichrome transport via ABC module
   ATP [cytosol] + Ferrichrome [extracellular space] + H2O [cytosol] → ADP [cytosol] + Ferrichrome [cytosol] + H+ [cytosol] + phosphate [cytosol]
   Genes: unknown genes and K15_RS0101930

41. Folate Transport via Proton Symport
   Folate [extracellular space] + H+ [extracellular space] ⇌ Folate [cytosol] + H+ [cytosol]

42. formate transport via diffusion
   Formate [extracellular space] ⇌ Formate [cytosol]

43. D-fructose transport via PEP:Pyr PTS
   D-Fructose [extracellular space] + Phosphoenolpyruvate [cytosol] → D-Fructose 1-phosphate [cytosol] + Pyruvate [cytosol]
   Genes: (K15_RS0106070 or K15_RS0106205) and (K15_RS0106205 or K15_RS0106075) and unknown gene and K15_RS0102180 and K15_RS0106205

44. Galactitol transport via PEP:Pyr PTS
   galactitol [extracellular space] + Phosphoenolpyruvate [cytosol] → Galactitol 1-phosphate [cytosol] + Pyruvate [cytosol]
   Genes: unknown genes and K15_RS0102180

45. D-glucosamine transport via PEP:Pyr PTS
   D-Glucosamine [extracellular space] + Phosphoenolpyruvate [cytosol] → D-Glucosamine 6-phosphate [cytosol] + Pyruvate [cytosol]
   Genes: K15_RS0102180 and unknown gene

46. gbbtn[c] ABC transport
   ATP [cytosol] + gamma-butyrobetaine [extracellular space] + H2O [cytosol] → ADP [cytosol] + gamma-butyrobetaine [cytosol] + H+ [cytosol] + phosphate [cytosol]
   Genes: K15_RS0107710 and K15_RS0107710 and K15_RS0110270

47. D-glucose transport via ABC system, EC 3.6.3.17
   ATP [cytosol] + D-glucose [extracellular space] + H2O [cytosol] → ADP [cytosol] + D-glucose [cytosol] + H+ [cytosol] + phosphate [cytosol]
   Genes: unknown genes and K15_RS0101040) or K15_RS0104195

48. D-glucose transport via PEP:Pyr PTS
   D-glucose [extracellular space] + Phosphoenolpyruvate [cytosol] → D-Glucose 6-phosphate [cytosol] + Pyruvate [cytosol]
   Genes: unknown genes and K15_RS0102180 and unknown genes or (K15_RS0102065 and K15_RS0102065)

49. Glycyl-L-asparagine transport via ABC system
   ATP [cytosol] + Glycyl-L-asparagine [extracellular space] + H2O [cytosol] → ADP [cytosol] + Glycyl-L-asparagine [cytosol] + H+ [cytosol] + phosphate [cytosol]
   Genes: K15_RS0101910 or K15_RS0101900 or K15_RS0101905 or (K15_RS0101890 or K15_RS0103500)

50. Glycyl-L-aspartate transport via ABC system
   ATP [cytosol] + Glycyl-L-aspartate [extracellular space] + H2O [cytosol] → ADP [cytosol] + Glycyl-L-aspartate [cytosol] + H+ [cytosol] + phosphate [cytosol]
   Genes: K15_RS0101910 or K15_RS0101900 or K15_RS0101905 or (K15_RS0101890 or K15_RS0103500)

51. Glycine betaine transport via ABC system
   ATP [cytosol] + glycine betaine [extracellular space] + H2O [cytosol] → ADP [cytosol] + glycine betaine [cytosol] + H+ [cytosol] + phosphate [cytosol]
   Genes: (K15_RS0107710 and K15_RS0107710 and K15_RS0110270) or K15_RS0104385 or (K15_RS0104380 or K15_RS0104390) or K15_RS0110270

52. Gly-Cys ABC transporter
   ATP [cytosol] + Gly-Cys [extracellular space] + H2O [cytosol] → ADP [cytosol] + Gly-Cys [cytosol] + H+ [cytosol] + phosphate [cytosol]
   Genes: K15_RS0101910 or K15_RS0101900 or K15_RS0101905 or (K15_RS0101890 or K15_RS0103500)

53. Glycerol Transport via Channel
   Glycerol [cytosol] ⇌ Glycerol [extracellular space]
   Genes: K15_RS0109765

54. Glycyl-L-glutamine transport via ABC system
   ATP [cytosol] + Glycyl-L-glutamine [extracellular space] + H2O [cytosol] → ADP [cytosol] + Glycyl-L-glutamine [cytosol] + H+ [cytosol] + phosphate [cytosol]
   Genes: K15_RS0101910 or K15_RS0101900 or K15_RS0101905 or (K15_RS0103500 or K15_RS0101890)

55. Glycyl-L-glutamate transport via ABC system
   ATP [cytosol] + Glycyl-L-glutamate [extracellular space] + H2O [cytosol] → ADP [cytosol] + Glycyl-L-glutamate [cytosol] + H+ [cytosol] + phosphate [cytosol]
   Genes: K15_RS0101910 or K15_RS0101900 or K15_RS0101905 or (K15_RS0103500 or K15_RS0101890)

56. Transport of Glycylleucine by the Apical Pept1 Amino Acid Transporters
   Glycylleucine [extracellular space] + H+ [extracellular space] → Glycylleucine [cytosol] + H+ [cytosol]
   Genes: K15_RS0101910 or K15_RS0101900 or K15_RS0101905 or (K15_RS0101890 or K15_RS0103500)

57. Glycyl-L-methionine transport via ABC system
   ATP [cytosol] + Glycyl-L-methionine [extracellular space] + H2O [cytosol] → ADP [cytosol] + Glycyl-L-methionine [cytosol] + H+ [cytosol] + phosphate [cytosol]
   Genes: K15_RS0101910 or K15_RS0101900 or K15_RS0101905 or (K15_RS0101890 or K15_RS0103500)

58. Glycyl-L-phenylalanine transport via ABC system
   ATP [cytosol] + Glycylphenylalanine [extracellular space] + H2O [cytosol] → ADP [cytosol] + Glycylphenylalanine [cytosol] + H+ [cytosol] + phosphate [cytosol]
   Genes: K15_RS0101910 or K15_RS0101900 or K15_RS0101905 or (K15_RS0101890 or K15_RS0103500)

59. Glycyl-L-proline transport via ABC system
   ATP [cytosol] + Glycylproline [extracellular space] + H2O [cytosol] → ADP [cytosol] + Glycylproline [cytosol] + H+ [cytosol] + phosphate [cytosol]
   Genes: K15_RS0101910 or K15_RS0101900 or K15_RS0101905 or (K15_RS0103500 or K15_RS0101890)

60. Glycyl-L-tyrosine transport via ABC system
   ATP [cytosol] + Glycyl-L-tyrosine [extracellular space] + H2O [cytosol] → ADP [cytosol] + Glycyl-L-tyrosine [cytosol] + H+ [cytosol] + phosphate [cytosol]
   Genes: K15_RS0101910 or K15_RS0101900 or K15_RS0101905 or (K15_RS0101890 or K15_RS0103500)

61. H2O Transport via Diffusion
   H2O [extracellular space] ⇌ H2O [cytosol]

62. Fatty Acid Transport via Diffusion
   Hexadecanoate (n-C16:0) [extracellular space] ⇌ Hexadecanoate (n-C16:0) [cytosol]

63. Heme transport via ABC system, EC 3.6.3.41
   ATP [cytosol] + H2O [cytosol] + Protoheme [extracellular space] → ADP [cytosol] + H+ [cytosol] + Protoheme [cytosol] + phosphate [cytosol]

64. Mercury (Hg+2) ABC transporter
   ATP [cytosol] + H2O [cytosol] + Hg2+ [cytosol] → ADP [cytosol] + H+ [cytosol] + Hg2+ [extracellular space] + phosphate [cytosol]
   Genes: K15_RS0109460 or K15_RS0105565

65. L-isoleucine transport via ABC system
   ATP [cytosol] + H2O [cytosol] + L-isoleucine [extracellular space] → ADP [cytosol] + H+ [cytosol] + L-isoleucine [cytosol] + phosphate [cytosol]
   Genes: K15_RS0110290 or K15_RS0110295 or K15_RS0102010

66. L-isoleucine reversible transport via proton symport
   H+ [extracellular space] + L-isoleucine [extracellular space] ⇌ H+ [cytosol] + L-isoleucine [cytosol]
   Genes: K15_RS0108015

67. Lactose transport via PEP:Pyr PTS, EC 2.8.3.1
   Lactose [extracellular space] + Phosphoenolpyruvate [cytosol] → Lactose 6-phosphate [cytosol] + Pyruvate [cytosol]
   Genes: K15_RS0101110

68. Lanosterol transport
   lanosterol [extracellular space] ⇌ lanosterol [cytosol]

69. L-leucine transport via ABC system
   ATP [cytosol] + H2O [cytosol] + L-leucine [extracellular space] → ADP [cytosol] + H+ [cytosol] + L-leucine [cytosol] + phosphate [cytosol]
   Genes: K15_RS0110290 or K15_RS0110295 or K15_RS0102010 or K15_RS0102005

70. L-leucine reversible transport via proton symport
   H+ [extracellular space] + L-leucine [extracellular space] ⇌ H+ [cytosol] + L-leucine [cytosol]
   Genes: K15_RS0108015

71. L-Lactate Reversible Transport via Proton Symport
   H+ [extracellular space] + L-lactate [extracellular space] ⇌ H+ [cytosol] + L-lactate [cytosol]

72. maltohexaose transport via ABC system
   ATP [cytosol] + H2O [cytosol] + Maltohexaose [extracellular space] → ADP [cytosol] + H+ [cytosol] + Maltohexaose [cytosol] + phosphate [cytosol]
   Genes: K15_RS0104205 or K15_RS0104200 or K15_RS0104210

73. Maltotriose transport via ABC system, EC 3.6.3
   ATP [cytosol] + H2O [cytosol] + maltotriose [extracellular space] → ADP [cytosol] + H+ [cytosol] + maltotriose [cytosol] + phosphate [cytosol]
   Genes: K15_RS0104210 and unknown gene and K15_RS0104200 and K15_RS0104205

74. maltose transport via ABC system, EC 3.6.3.19
   ATP [cytosol] + H2O [cytosol] + Maltose [extracellular space] → ADP [cytosol] + H+ [cytosol] + Maltose [cytosol] + phosphate [cytosol]
   Genes: unknown genes and K15_RS0101040) or K15_RS0104195 or (K15_RS0104200 and K15_RS0104210 and K15_RS0104205)

75. maltose transport via PEP:Pyr PTS
   Maltose [extracellular space] + Phosphoenolpyruvate [cytosol] → Maltose 6-phosphate [cytosol] + Pyruvate [cytosol]
   Genes: K15_RS0102065 and K15_RS0102065 and K15_RS0102180 and unknown gene

76. D-mannose transport via PEP:Pyr PTS
   D-Mannose [extracellular space] + Phosphoenolpyruvate [cytosol] → D-Mannose 6-phosphate [cytosol] + Pyruvate [cytosol]
   Genes: (K15_RS0109975 or K15_RS0107280) or ((K15_RS0102430 or K15_RS0109965) and unknown gene and K15_RS0110740 and K15_RS0109965 and K15_RS0102180)

77. L-methionyl-L-alanine transport via ABC system
   ATP [cytosol] + H2O [cytosol] + L-methionyl-L-alanine [extracellular space] → ADP [cytosol] + H+ [cytosol] + L-methionyl-L-alanine [cytosol] + phosphate [cytosol]
   Genes: K15_RS0101910 or K15_RS0101900 or K15_RS0101905 or (K15_RS0103500 or K15_RS0101890)

78. D-methionine transport via ABC system
   ATP [cytosol] + H2O [cytosol] + D-Methionine [extracellular space] → ADP [cytosol] + H+ [cytosol] + D-Methionine [cytosol] + phosphate [cytosol]
   Genes: K15_RS0102990 and unknown gene and K15_RS0103005

79. L-methionine S-oxide transport via ABC system
   ATP [cytosol] + H2O [cytosol] + L-Methionine Sulfoxide [extracellular space] → ADP [cytosol] + H+ [cytosol] + L-Methionine Sulfoxide [cytosol] + phosphate [cytosol]
   Genes: unknown gene and K15_RS0103005 and K15_RS0102990

80. L-methionine R-oxide transport via ABC system
   ATP [cytosol] + H2O [cytosol] + L-methionine-R-sulfoxide [extracellular space] → ADP [cytosol] + H+ [cytosol] + L-methionine-R-sulfoxide [cytosol] + phosphate [cytosol]
   Genes: K15_RS0103005 and unknown gene and K15_RS0102990

81. L-methionine transport via ABC system
   ATP [cytosol] + H2O [cytosol] + L-methionine [extracellular space] → ADP [cytosol] + H+ [cytosol] + L-methionine [cytosol] + phosphate [cytosol]
   Genes: unknown gene and K15_RS0103005 and K15_RS0102990

82. Menaquinone secretion (menaquinone 7)
   Menaquinone 7 [extracellular space] → Menaquinone 7 [cytosol]

83. mannitol transport via PEP:Pyr PTS
   D-Mannitol [extracellular space] + Phosphoenolpyruvate [cytosol] → D-Mannitol 1-phosphate [cytosol] + Pyruvate [cytosol]
   Genes: K15_RS0105940 and K15_RS0102180 and K15_RS0105940 and K15_RS0105930 and unknown gene

84. manganese transport in via proton symport
   H+ [extracellular space] + Mn2+ [extracellular space] → H+ [cytosol] + Mn2+ [cytosol]
   Genes: K15_RS0101815

85. Transport of Ammonium ion, EC 3.2.1.18
   Ammonium [extracellular space] ⇌ Ammonium [cytosol]

86. NMN permease
   NMN [extracellular space] → NMN [cytosol]
   Genes: K15_RS0108370 or K15_RS0102660

87. O2 transport in via diffusion
   O2 [extracellular space] → O2 [cytosol]

88. Octadecanoate transport via proton symport
   H+ [extracellular space] + octadecanoate (n-C18:0) [extracellular space] → H+ [cytosol] + octadecanoate (n-C18:0) [cytosol]

89. Lead (Pb+2) ABC transporter
   ATP [cytosol] + H2O [cytosol] + Lead [cytosol] → ADP [cytosol] + H+ [cytosol] + Lead [extracellular space] + phosphate [cytosol]
   Genes: K15_RS0105565 or K15_RS0109460

90. phosphate transport via ABC system, EC 3.6.3.27
   ATP [cytosol] + H2O [cytosol] + phosphate [extracellular space] → ADP [cytosol] + H+ [cytosol] + 2 phosphate [cytosol]
   Genes: K15_RS0102545 and K15_RS0102550 and K15_RS0102555 and (K15_RS0105845 or K15_RS0105840)

91. Pantothenate transport via ECF transporter
   ATP [cytosol] + H2O [cytosol] + (R)-Pantothenate [extracellular space] → ADP [cytosol] + H+ [cytosol] + phosphate [cytosol] + (R)-Pantothenate [cytosol]

92. L-proline transport via ABC system
   ATP [cytosol] + H2O [cytosol] + L-proline [extracellular space] → ADP [cytosol] + H+ [cytosol] + phosphate [cytosol] + L-proline [cytosol]
   Genes: K15_RS0104385 or (K15_RS0104390 or K15_RS0104380)

93. Putrescine-ABC transport, EC 3.6.3.31
   ATP [cytosol] + H2O [cytosol] + Putrescine [extracellular space] → ADP [cytosol] + H+ [cytosol] + phosphate [cytosol] + Putrescine [cytosol]
   Genes: K15_RS0109665 and K15_RS0110885 and unknown genes and K15_RS0109660 and unknown gene

94. riboflavin transport in via proton symport reversible
   H+ [extracellular space] + Riboflavin [extracellular space] ⇌ H+ [cytosol] + Riboflavin [cytosol]
   Genes: K15_RS0102930

95. salicin transport via PEP:Pyr PTS
   Phosphoenolpyruvate [cytosol] + Salicin [extracellular space] → Pyruvate [cytosol] + Salicin 6-phosphate [cytosol]
   Genes: K15_RS0102180 and unknown genes

96. D sorbitol transport via PEPPyr PTS
   Phosphoenolpyruvate [cytosol] + D-glucitol [extracellular space] → Pyruvate [cytosol] + D-Sorbitol 6-phosphate [cytosol]
   Genes: K15_RS0102180 and unknown gene and K15_RS0110650 and unknown genes

97. Siroheme transport via ABC system
   ATP [cytosol] + H2O [cytosol] + Siroheme [extracellular space] → ADP [cytosol] + H+ [cytosol] + phosphate [cytosol] + Siroheme [cytosol]

98. sulfate transport in via proton symport
   H+ [extracellular space] + sulfate [extracellular space] ⇌ H+ [cytosol] + sulfate [cytosol]

99. spermidine transport via ABC system, EC 3.6.3.31
   ATP [cytosol] + H2O [cytosol] + Spermidine [extracellular space] → ADP [cytosol] + H+ [cytosol] + phosphate [cytosol] + Spermidine [cytosol]
   Genes: unknown gene and K15_RS0109660 and unknown genes and K15_RS0110885 and K15_RS0109665 and unknown gene

100. succinate transport via proton symport
   H+ [extracellular space] + Succinate [extracellular space] ⇌ H+ [cytosol] + Succinate [cytosol]

101. sucrose transport via PEP:Pyr PTS, EC 2.7.1.69
   Phosphoenolpyruvate [cytosol] + Sucrose [extracellular space] → Pyruvate [cytosol] + Sucrose 6-phosphate [cytosol]
   Genes: K15_RS0102180 and unknown gene and K15_RS0109085 and K15_RS0109085

102. Thiamine Transport in via Proton Antiport
   H+ [cytosol] + Thiamin [extracellular space] ⇌ H+ [extracellular space] + Thiamin [cytosol]

103. trehalose transport via PEP:Pyr PTS, EC 2.7.1.69
   Phosphoenolpyruvate [cytosol] + Trehalose [extracellular space] → Pyruvate [cytosol] + alpha,alpha-Trehalose 6-phosphate [cytosol]
   Genes: unknown gene and K15_RS0103065 and K15_RS0102180 and K15_RS0103065

104. uracil transport in via proton symport
   H+ [extracellular space] + uracil [extracellular space] → H+ [cytosol] + uracil [cytosol]
   Genes: K15_RS0100985

105. L-valine transport via ABC system
   ATP [cytosol] + H2O [cytosol] + L-valine [extracellular space] → ADP [cytosol] + H+ [cytosol] + phosphate [cytosol] + L-valine [cytosol]
   Genes: K15_RS0110290 or K15_RS0110295 or K15_RS0102010

106. L-valine reversible transport via proton symport
   H+ [extracellular space] + L-valine [extracellular space] ⇌ H+ [cytosol] + L-valine [cytosol]
   Genes: K15_RS0108015

107. xanthine transport in via proton symport
   H+ [extracellular space] + Xanthine [extracellular space] → H+ [cytosol] + Xanthine [cytosol]
   Genes: K15_RS0100735

108. Y+Lat2 Utilized Transport
   L-arginine [extracellular space] + Ornithine [cytosol] ⇌ L-arginine [cytosol] + Ornithine [extracellular space]
   Genes: K15_RS0102300

109. Major Facilitator(MFS) TCDB:2.A.1.14.6
   Chloride [extracellular space] ⇌ Chloride [cytosol]
   Genes: K15_RS01000000111695 or K15_RS0110565

110. 7-Aminoclonazepam transport, reversible, hypothetical reaction
   7-Aminoclonazepam [extracellular space] ⇌ 7-Aminoclonazepam [cytosol]

111. 7-Amino Nitrozepam transport, reversible, hypothetical reaction
   7-Amino Nitrozepam [extracellular space] ⇌ 7-Amino Nitrozepam [cytosol]

112. Chloramphenicol transport, reversible, hypothetical reaction
   Chloramphenicol [extracellular space] ⇌ Chloramphenicol [cytosol]

113. Clonazepam transport, reversible, hypothetical reaction
   Clonazepam [extracellular space] ⇌ Clonazepam [cytosol]

114. Nitrosochloramphenicol transport, reversible, hypothetical reaction
   Nitrosochloramphenicol [extracellular space] ⇌ Nitrosochloramphenicol [cytosol]

115. Nitrazepam transport, reversible, hypothetical reaction
   Nitrazepam, Benzalin, Neozepam [extracellular space] ⇌ Nitrazepam, Benzalin, Neozepam [cytosol]

116. Copper transport via ABC system, EC 3.6.3.4
   ATP [cytosol] + Cu2+ [extracellular space] + H2O [cytosol] → ADP [cytosol] + Cu2+ [cytosol] + H+ [cytosol] + phosphate [cytosol]
   Genes: K15_RS0105565 or K15_RS0109460

117. Copper export via ATPase, EC 3.6.3, 3.6.3.4
   ATP [cytosol] + Cu2+ [cytosol] + H2O [cytosol] → ADP [cytosol] + Cu2+ [extracellular space] + H+ [cytosol] + phosphate [cytosol]
   Genes: K15_RS0109460 or K15_RS0105565

118. L-glutamine transport via ABC system, EC 3.6.3.21
   ATP [cytosol] + L-glutamine [extracellular space] + H2O [cytosol] → ADP [cytosol] + L-glutamine [cytosol] + H+ [cytosol] + phosphate [cytosol]
   Genes: K15_RS0100070 and (K15_RS0108065 or K15_RS0100070 or K15_RS0108060) and (K15_RS0100065 or K15_RS0105050)

119. Amino Acid-Polyamine-Organocation (Apc) Tcdb:2.A.3.8.15
   L-glutamine [cytosol] + L-histidine [extracellular space] → L-glutamine [extracellular space] + L-histidine [cytosol]

120. magnesium transport via ABC system, EC 3.6.3.2
   ATP [cytosol] + H2O [cytosol] + magnesium [extracellular space] → ADP [cytosol] + H+ [cytosol] + magnesium [cytosol] + phosphate [cytosol]

121. magnesium transport in/out via permease (no H+)
   magnesium [cytosol] ⇌ magnesium [extracellular space]
   Genes: K15_RS0105650

Genes: K15_RS0102180, K15_RS0101910, K15_RS0101900, K15_RS0101905, K15_RS0103500, K15_RS0101890, K15_RS0101040, K15_RS0104195, K15_RS0110270, K15_RS0107710, K15_RS0102075, K15_RS0105565, K15_RS0109460, K15_RS0105570, K15_RS0106085, K15_RS0106080, K15_RS0106955, K15_RS0106970, K15_RS0106965, K15_RS0106960, K15_RS0105650, K15_RS0103480, K15_RS0107690, K15_RS0103010, K15_RS0109715, K15_RS0101930, K15_RS0106070, K15_RS0106205, K15_RS0106075, K15_RS0102065, K15_RS0100070, K15_RS0108065, K15_RS0108060, K15_RS0100065, K15_RS0105050, K15_RS0104385, K15_RS0104380, K15_RS0104390, K15_RS0109765, K15_RS0110290, K15_RS0110295, K15_RS0102010, K15_RS0108015, K15_RS0104650, K15_RS0102900, K15_RS0104645, K15_RS0102905, K15_RS0101110, K15_RS0102005, K15_RS0104205, K15_RS0104200, K15_RS0104210, K15_RS0109975, K15_RS0107280, K15_RS0102430, K15_RS0109965, K15_RS0110740, K15_RS0102990, K15_RS0103005, K15_RS0105940, K15_RS0105930, K15_RS0101815, K15_RS0108370, K15_RS0102660, K15_RS0102545, K15_RS0102550, K15_RS0102555, K15_RS0105845, K15_RS0105840, K15_RS0109665, K15_RS0110885, K15_RS0109660, K15_RS0102930, K15_RS0110650, K15_RS0109085, K15_RS0103065, K15_RS0100985, K15_RS0100735, K15_RS0110590, K15_RS0109050, K15_RS0101860, K15_RS0102300, K15_RS01000000111695, K15_RS0110565

Subsystem: Transport, extracellular